# Nucleotide metabolism - Clostridium gasigenes
KEGG pathway cgas01232
Organism: Clostridium gasigenes (Prokaryotes > Bacteria > Clostridia > Clostridium)
The steps and any description are KEGG's general ones. This genome's genes are matched to them by orthology.
Class: Pathway map

Deoxyribonucleotide biosynthesis, ADP/GDP/CDP/UDP => dATP/dGTP/dCTP/dUTP (module M00053, complete in this genome):
1. ADP => dADP. dADP + Thioredoxin disulfide + H2O <=> Thioredoxin + ADP (R02017, EC 1.17.4.1). Catalysed by ribonucleoside-diphosphate reductase alpha chain: J1C67_04595; ribonucleoside-diphosphate reductase beta chain: J1C67_04590.
2. dADP <=> dATP. ATP + dADP <=> ADP + dATP (R01137, EC 2.7.4.6). Catalysed by nucleoside-diphosphate kinase: ndk (J1C67_00405).
3. New starting compound: GDP => dGDP. dGDP + Thioredoxin disulfide + H2O <=> GDP + Thioredoxin (R02019, EC 1.17.4.1). Catalysed by ribonucleoside-diphosphate reductase alpha chain: J1C67_04595; ribonucleoside-diphosphate reductase beta chain: J1C67_04590.
4. dGDP <=> dGTP. ATP + dGDP <=> ADP + dGTP (R01857, EC 2.7.4.6). Catalysed by nucleoside-diphosphate kinase: ndk.
5. New starting compound: CDP => dCDP. dCDP + Thioredoxin disulfide + H2O <=> Thioredoxin + CDP (R02024, EC 1.17.4.1). Catalysed by ribonucleoside-diphosphate reductase alpha chain: J1C67_04595; ribonucleoside-diphosphate reductase beta chain: J1C67_04590.
6. dCDP <=> dCTP. ATP + dCDP <=> ADP + dCTP (R02326, EC 2.7.4.6). Catalysed by nucleoside-diphosphate kinase: ndk.
7. New starting compound: UDP <=> dUDP. dUDP + Thioredoxin disulfide + H2O <=> Thioredoxin + UDP (R02018, EC 1.17.4.1). Catalysed by ribonucleoside-diphosphate reductase alpha chain: J1C67_04595; ribonucleoside-diphosphate reductase beta chain: J1C67_04590.
8. dUDP <=> dUTP. ATP + dUDP <=> ADP + dUTP (R02331, EC 2.7.4.6). Catalysed by nucleoside-diphosphate kinase: ndk.

Pyrimidine deoxyribonucleotide biosynthesis, UDP => dTTP (module M00938, complete in this genome):
1. UDP <=> dUDP. Reaction R02018 (J1C67_04595, J1C67_04590), as in step 7 of module M00053.
2. dUDP <=> dUTP. Reaction R02331 (ndk), as in step 8 of module M00053.
3. dUTP => dUMP. dUTP + H2O <=> dUMP + Diphosphate (R02100, EC 3.6.1.23). Catalysed by dUTP diphosphatase: dut (J1C67_01220).
4. dUMP => dTMP. dUMP + 5,10-Methylenetetrahydrofolate <=> Dihydrofolate + dTMP (R02101, EC 2.1.1.45). Catalysed by thymidylate synthase: J1C67_06600.
5. dTMP => dTDP. ATP + dTMP <=> ADP + dTDP (R02094, EC 2.7.4.9). Catalysed by dTMP kinase: J1C67_05035.
6. dTDP <=> dTTP. ATP + dTDP <=> ADP + dTTP (R02093, EC 2.7.4.6). Catalysed by nucleoside-diphosphate kinase: ndk.

Guanine ribonucleotide biosynthesis, IMP => GDP,GTP (module M00050, complete in this genome):
1. IMP => Xanthosine 5'-phosphate. IMP + NAD+ + H2O <=> Xanthosine 5'-phosphate + NADH + H+ (R01130, EC 1.1.1.205). Catalysed by IMP dehydrogenase: guaB (J1C67_04010).
2. Xanthosine 5'-phosphate => GMP. ATP + Xanthosine 5'-phosphate + Ammonia <=> AMP + Diphosphate + GMP (R01230, EC 6.3.5.2). Catalysed by GMP synthase (glutamine-hydrolysing): guaA (J1C67_04005). Alternatively: ATP + Xanthosine 5'-phosphate + L-Glutamine + H2O <=> AMP + Diphosphate + GMP + L-Glutamate (R01231, EC 6.3.5.2). Catalysed by GMP synthase (glutamine-hydrolysing): guaA.
3. GMP <=> GDP. ATP + GMP <=> ADP + GDP (R00332, EC 2.7.4.8). Catalysed by guanylate kinase: gmk (J1C67_17410).
4. GDP <=> GTP. ATP + GDP <=> ADP + GTP (R00330, EC 2.7.4.6). Catalysed by nucleoside-diphosphate kinase: ndk.

Pyrimidine ribonucleotide biosynthesis, UMP => UDP/UTP,CDP/CTP (module M00052, complete in this genome):
1. UMP <=> UDP. ATP + UMP <=> ADP + UDP (R00158, EC 2.7.4.22). Catalysed by uridylate kinase: J1C67_17165.
2. UDP <=> UTP. ATP + UDP <=> ADP + UTP (R00156, EC 2.7.4.6). Catalysed by nucleoside-diphosphate kinase: ndk.
3. UTP => CTP. ATP + UTP + Ammonia <=> ADP + Orthophosphate + CTP (R00571, EC 6.3.4.2). Catalysed by CTP synthase: J1C67_10385. Alternatively: ATP + UTP + L-Glutamine + H2O <=> ADP + Orthophosphate + CTP + L-Glutamate (R00573, EC 6.3.4.2). Catalysed by CTP synthase: J1C67_10385.
4. CTP <=> CDP. ATP + CDP <=> ADP + CTP (R00570, EC 2.7.4.6). Catalysed by nucleoside-diphosphate kinase: ndk.

Adenine ribonucleotide degradation, AMP => Urate (module M00958, complete in this genome):
1. AMP => IMP. Reaction R00181. No gene is listed for this step.
2. IMP => Inosine. IMP + H2O <=> Inosine + Orthophosphate (R01126, EC 3.1.3.5). Catalysed by 2',3'-cyclic-nucleotide 2'-phosphodiesterase / 3'-nucleotidase / 5'-nucleotidase: J1C67_01605.
3. From the substrate of step 1: AMP => Adenosine. AMP + H2O <=> Adenosine + Orthophosphate (R00183, EC 3.1.3.5). Catalysed by 2',3'-cyclic-nucleotide 2'-phosphodiesterase / 3'-nucleotidase / 5'-nucleotidase: J1C67_01605.
4. Adenosine => Inosine. Adenosine + H2O <=> Inosine + Ammonia (R01560, EC 3.5.4.4). Catalysed by adenosine deaminase: J1C67_18120; purine-nucleoside/S-methyl-5'-thioadenosine phosphorylase / adenosine deaminase: pgeF (J1C67_17495).
5. Inosine <=> Hypoxanthine. Inosine + Orthophosphate <=> Hypoxanthine + alpha-D-Ribose 1-phosphate (R01863, EC 2.4.2.1). Catalysed by purine-nucleoside phosphorylase: J1C67_05315, J1C67_11710, J1C67_18660; purine-nucleoside phosphorylase: deoD (J1C67_11120); purine-nucleoside/S-methyl-5'-thioadenosine phosphorylase / adenosine deaminase: pgeF.
6. Hypoxanthine => Xanthine. Hypoxanthine + NAD+ + H2O <=> Xanthine + NADH + H+ (R01768, EC 1.17.1.4). Catalysed by xanthine dehydrogenase molybdenum-binding subunit: xdhA (J1C67_15885); xanthine dehydrogenase FAD-binding subunit: xdhB (J1C67_15880); xanthine dehydrogenase iron-sulfur-binding subunit: J1C67_15875.
7. Xanthine => Urate. Xanthine + NAD+ + H2O <=> Urate + NADH + H+ (R02103, EC 1.17.1.4). Catalysed by xanthine dehydrogenase molybdenum-binding subunit: xdhA; xanthine dehydrogenase FAD-binding subunit: xdhB; xanthine dehydrogenase iron-sulfur-binding subunit: J1C67_15875.

Adenine ribonucleotide biosynthesis, IMP => ADP,ATP (module M00049, complete in this genome):
1. IMP => N6-(1,2-Dicarboxyethyl)-AMP. GTP + IMP + L-Aspartate <=> GDP + Orthophosphate + N6-(1,2-Dicarboxyethyl)-AMP (R01135, EC 6.3.4.4). Catalysed by adenylosuccinate synthase: J1C67_06245.
2. N6-(1,2-Dicarboxyethyl)-AMP => AMP. N6-(1,2-Dicarboxyethyl)-AMP <=> Fumarate + AMP (R01083, EC 4.3.2.2). Catalysed by adenylosuccinate lyase: J1C67_17005.
3. AMP <=> ADP. ATP + AMP <=> 2 ADP (R00127, EC 2.7.4.3). Catalysed by adenylate kinase: J1C67_04720.
4. ADP <=> ATP. ATP + NDP <=> ADP + Nucleoside triphosphate (R00331, EC 2.7.4.6). Catalysed by nucleoside-diphosphate kinase: ndk.

Guanine ribonucleotide degradation, GMP => Urate (module M00959, complete in this genome):
1. GMP => Guanosine. GMP + H2O <=> Guanosine + Orthophosphate (R01227, EC 3.1.3.5). Catalysed by 2',3'-cyclic-nucleotide 2'-phosphodiesterase / 3'-nucleotidase / 5'-nucleotidase: J1C67_01605.
2. Guanosine <=> Guanine. Guanosine + Orthophosphate <=> Guanine + alpha-D-Ribose 1-phosphate (R02147, EC 2.4.2.1). Catalysed by purine-nucleoside phosphorylase: J1C67_05315, J1C67_11710, J1C67_18660; purine-nucleoside phosphorylase: deoD; purine-nucleoside/S-methyl-5'-thioadenosine phosphorylase / adenosine deaminase: pgeF.
3. Guanine => Xanthine. Guanine + H2O <=> Xanthine + Ammonia (R01676, EC 3.5.4.3). Catalysed by guanine deaminase: guaD (J1C67_16125), J1C67_18655.
4. Xanthine => Urate. Reaction R02103 (xdhA, xdhB, J1C67_15875), as in step 7 of module M00958.

Further reactions:
Adenine <=> AMP. AMP + Diphosphate <=> Adenine + 5-Phospho-alpha-D-ribose 1-diphosphate (R00190, EC 2.4.2.7). Catalysed by adenine phosphoribosyltransferase: J1C67_13865.
Adenine => Hypoxanthine. Adenine + H2O <=> Hypoxanthine + Ammonia (R01244, EC 3.5.4.2). Catalysed by adenine deaminase: ade (J1C67_01995).
Hypoxanthine => IMP. IMP + Diphosphate <=> Hypoxanthine + 5-Phospho-alpha-D-ribose 1-diphosphate (R01132, EC 2.4.2.8). Catalysed by hypoxanthine phosphoribosyltransferase: hpt (J1C67_05175), hpt (J1C67_13390).
dGTP => Deoxyguanosine. dGTP + H2O <=> Deoxyguanosine + Triphosphate (R01856, EC 3.1.5.1). Catalysed by dGTPase: J1C67_00490, J1C67_12405.
dGMP => Deoxyguanosine. dGMP + H2O <=> Deoxyguanosine + Orthophosphate (R01968, EC 3.1.3.5). Catalysed by 2',3'-cyclic-nucleotide 2'-phosphodiesterase / 3'-nucleotidase / 5'-nucleotidase: J1C67_01605.
Deoxyguanosine <=> Guanine. Deoxyguanosine + Orthophosphate <=> Guanine + 2-Deoxy-D-ribose 1-phosphate (R01969, EC 2.4.2.1). Catalysed by purine-nucleoside phosphorylase: J1C67_05315, J1C67_11710, J1C67_18660; purine-nucleoside phosphorylase: deoD.
Guanine => GMP. GMP + Diphosphate <=> Guanine + 5-Phospho-alpha-D-ribose 1-diphosphate (R01229, EC 2.4.2.22, 2.4.2.8). Catalysed by hypoxanthine phosphoribosyltransferase: hpt; xanthine phosphoribosyltransferase: J1C67_05360.
dGMP <=> dGDP. ATP + dGMP <=> ADP + dGDP (R02090, EC 2.7.4.8). Catalysed by guanylate kinase: gmk.
Uracil => UMP. UMP + Diphosphate <=> Uracil + 5-Phospho-alpha-D-ribose 1-diphosphate (R00966, EC 2.4.2.9). Catalysed by uracil phosphoribosyltransferase: upp (J1C67_03545); pyrimidine operon attenuation protein / uracil phosphoribosyltransferase: pyrR (J1C67_14425).
UMP => Uridine. UMP + H2O <=> Uridine + Orthophosphate (R00963, EC 3.1.3.5). Catalysed by 2',3'-cyclic-nucleotide 2'-phosphodiesterase / 3'-nucleotidase / 5'-nucleotidase: J1C67_01605.
Uridine => UMP. ATP + Uridine <=> ADP + UMP (R00964, EC 2.7.1.48). Catalysed by uridine kinase: J1C67_10280, udk (J1C67_17545).
Uridine => UMP. GTP + Uridine <=> GDP + UMP (R00968, EC 2.7.1.48). Catalysed by uridine kinase: J1C67_10280, udk.
Uridine <=> Uracil. Uridine + Orthophosphate <=> Uracil + alpha-D-Ribose 1-phosphate (R01876, EC 2.4.2.2, 2.4.2.3). Catalysed by pyrimidine-nucleoside phosphorylase: J1C67_07800; uridine phosphorylase: udp (J1C67_11110).
CMP => Cytidine. CMP + H2O <=> Cytidine + Orthophosphate (R00511, EC 3.1.3.5). Catalysed by 2',3'-cyclic-nucleotide 2'-phosphodiesterase / 3'-nucleotidase / 5'-nucleotidase: J1C67_01605.
Cytidine => CMP. ATP + Cytidine <=> ADP + CMP (R00513, EC 2.7.1.48). Catalysed by uridine kinase: J1C67_10280, udk.
CMP <=> CDP. ATP + CMP <=> ADP + CDP (R00512, EC 2.7.4.25). Catalysed by CMP/dCMP kinase: J1C67_15150.
Cytidine => CMP. GTP + Cytidine <=> GDP + CMP (R00517, EC 2.7.1.48). Catalysed by uridine kinase: J1C67_10280, udk.
Cytidine => Uridine. Cytidine + H2O <=> Uridine + Ammonia (R01878, EC 3.5.4.5). Catalysed by cytidine deaminase: J1C67_00525, J1C67_09365.
Cytidine <=> Cytosine. Cytidine + Orthophosphate <=> Cytosine + alpha-D-Ribose 1-phosphate (R02296, EC 2.4.2.2). Catalysed by pyrimidine-nucleoside phosphorylase: J1C67_07800.
dCMP => dUMP. dCMP + H2O <=> dUMP + Ammonia (R01663, EC 3.5.4.12). Catalysed by dCMP deaminase: J1C67_03320.
dUMP => dUDP. ATP + dUMP <=> ADP + dUDP (R02098, EC 2.7.4.9). Catalysed by dTMP kinase: J1C67_05035.
dUMP => Deoxyuridine. dUMP + H2O <=> Deoxyuridine + Orthophosphate (R02102, EC 3.1.3.5). Catalysed by 2',3'-cyclic-nucleotide 2'-phosphodiesterase / 3'-nucleotidase / 5'-nucleotidase: J1C67_01605.
Deoxyuridine => dUMP. ATP + Deoxyuridine <=> ADP + dUMP (R02099, EC 2.7.1.21). Catalysed by thymidine kinase: J1C67_03575.
dCMP => Deoxycytidine. dCMP + H2O <=> Deoxycytidine + Orthophosphate (R01664, EC 3.1.3.5). Catalysed by 2',3'-cyclic-nucleotide 2'-phosphodiesterase / 3'-nucleotidase / 5'-nucleotidase: J1C67_01605.
dCMP <=> dCDP. ATP + dCMP <=> ADP + dCDP (R01665, EC 2.7.4.25). Catalysed by CMP/dCMP kinase: J1C67_15150.
Deoxycytidine => Deoxyuridine. Deoxycytidine + H2O <=> Deoxyuridine + Ammonia (R02485, EC 3.5.4.5). Catalysed by cytidine deaminase: J1C67_00525, J1C67_09365.
dCTP => dUMP. dCTP + 2 H2O <=> dUMP + Diphosphate + Ammonia (R07307, EC 3.5.4.30). Catalysed by dCTP deaminase (dUMP-forming): J1C67_08445.
dTMP => Thymidine. dTMP + H2O <=> Thymidine + Orthophosphate (R01569, EC 3.1.3.5). Catalysed by 2',3'-cyclic-nucleotide 2'-phosphodiesterase / 3'-nucleotidase / 5'-nucleotidase: J1C67_01605.
Thymidine => dTMP. ATP + Thymidine <=> ADP + dTMP (R01567, EC 2.7.1.21). Catalysed by thymidine kinase: J1C67_03575.
Thymidine <=> Thymine. Thymidine + Orthophosphate <=> Thymine + 2-Deoxy-D-ribose 1-phosphate (R01570, EC 2.4.2.2). Catalysed by pyrimidine-nucleoside phosphorylase: J1C67_07800.
dTTP => dTMP. dTTP + H2O <=> dTMP + Diphosphate (R11323, EC 3.6.1.-). Catalysed by nucleoside triphosphate pyrophosphatase: J1C67_03175.
Adenosine <=> Adenine. Adenosine + Orthophosphate <=> Adenine + alpha-D-Ribose 1-phosphate (R01561, EC 2.4.2.1). Catalysed by purine-nucleoside phosphorylase: J1C67_05315, J1C67_11710, J1C67_18660; purine-nucleoside phosphorylase: deoD; purine-nucleoside/S-methyl-5'-thioadenosine phosphorylase / adenosine deaminase: pgeF.
Xanthine => Xanthosine 5'-phosphate. Xanthosine 5'-phosphate + Diphosphate <=> Xanthine + 5-Phospho-alpha-D-ribose 1-diphosphate (R02142, EC 2.4.2.22, 2.4.2.8). Catalysed by hypoxanthine phosphoribosyltransferase: hpt; xanthine phosphoribosyltransferase: J1C67_05360.
Xanthosine 5'-phosphate => Xanthosine. Xanthosine 5'-phosphate + H2O <=> Xanthosine + Orthophosphate (R02719, EC 3.1.3.5). Catalysed by 2',3'-cyclic-nucleotide 2'-phosphodiesterase / 3'-nucleotidase / 5'-nucleotidase: J1C67_01605.
Xanthosine <=> Xanthine. Xanthosine + Orthophosphate <=> Xanthine + alpha-D-Ribose 1-phosphate (R02297, EC 2.4.2.1). Catalysed by purine-nucleoside phosphorylase: J1C67_05315, J1C67_11710, J1C67_18660; purine-nucleoside phosphorylase: deoD.
ATP => ADP. ATP + H2O <=> ADP + Orthophosphate (R00086, EC 3.6.1.15). Catalysed by nucleoside-triphosphatase: J1C67_16270.
ATP => dATP. ATP + Formate <=> dATP + CO2 + H2O (R11634, EC 1.1.98.6). Catalysed by ribonucleoside-triphosphate reductase (formate): nrdD (J1C67_05455).
GTP => dGTP. GTP + Formate <=> dGTP + CO2 + H2O (R11633, EC 1.1.98.6). Catalysed by ribonucleoside-triphosphate reductase (formate): nrdD.
UTP => UMP. UTP + H2O <=> UMP + Diphosphate (R00662, EC 3.6.1.-). Catalysed by nucleoside triphosphate pyrophosphatase: J1C67_03175.
UTP => dUTP. UTP + Formate <=> dUTP + CO2 + H2O (R11635, EC 1.1.98.6). Catalysed by ribonucleoside-triphosphate reductase (formate): nrdD.
CTP => CMP. CTP + H2O <=> CMP + Diphosphate (R00515, EC 3.6.1.-). Catalysed by nucleoside triphosphate pyrophosphatase: J1C67_03175.
CTP => dCTP. CTP + Formate <=> dCTP + CO2 + H2O (R11636, EC 1.1.98.6). Catalysed by ribonucleoside-triphosphate reductase (formate): nrdD.
XTP => Xanthosine 5'-phosphate. XTP + H2O <=> Xanthosine 5'-phosphate + Diphosphate (R02720, EC 3.6.1.66). Catalysed by XTP/dITP diphosphohydrolase: rdgB (J1C67_03940).
dIDP <=> dITP. ATP + dIDP <=> ADP + dITP (R03530, EC 2.7.4.6). Catalysed by nucleoside-diphosphate kinase: ndk.
dITP => 2'-Deoxyinosine 5'-phosphate. dITP + H2O <=> 2'-Deoxyinosine 5'-phosphate + Diphosphate (R03531, EC 3.6.1.66). Catalysed by XTP/dITP diphosphohydrolase: rdgB.
2'-Deoxyinosine 5'-phosphate => Deoxyinosine. 2'-Deoxyinosine 5'-phosphate + H2O <=> Deoxyinosine + Orthophosphate (R12958, EC 3.1.3.5). Catalysed by 2',3'-cyclic-nucleotide 2'-phosphodiesterase / 3'-nucleotidase / 5'-nucleotidase: J1C67_01605.
Deoxyinosine <=> Hypoxanthine. Deoxyinosine + Orthophosphate <=> Hypoxanthine + 2-Deoxy-D-ribose 1-phosphate (R02748, EC 2.4.2.1). Catalysed by purine-nucleoside phosphorylase: J1C67_05315, J1C67_11710, J1C67_18660; purine-nucleoside phosphorylase: deoD.
IDP <=> ITP. ATP + IDP <=> ADP + ITP (R00722, EC 2.7.4.6). Catalysed by nucleoside-diphosphate kinase: ndk.
dAMP <=> dADP. ATP + dAMP <=> ADP + dADP (R01547, EC 2.7.4.3). Catalysed by adenylate kinase: J1C67_04720.
dAMP => Deoxyadenosine. dAMP + H2O <=> Deoxyadenosine + Orthophosphate (R02088, EC 3.1.3.5). Catalysed by 2',3'-cyclic-nucleotide 2'-phosphodiesterase / 3'-nucleotidase / 5'-nucleotidase: J1C67_01605.
Deoxyadenosine => Deoxyinosine. Deoxyadenosine + H2O <=> Deoxyinosine + Ammonia (R02556, EC 3.5.4.4). Catalysed by adenosine deaminase: J1C67_18120.
Deoxyadenosine <=> Adenine. Deoxyadenosine + Orthophosphate <=> Adenine + 2-Deoxy-D-ribose 1-phosphate (R02557, EC 2.4.2.1). Catalysed by purine-nucleoside phosphorylase: J1C67_05315, J1C67_11710, J1C67_18660; purine-nucleoside phosphorylase: deoD.

Modules complete in this genome:
Adenine ribonucleotide biosynthesis, IMP => ADP,ATP (M00049)
Guanine ribonucleotide biosynthesis, IMP => GDP,GTP (M00050)
Pyrimidine ribonucleotide biosynthesis, UMP => UDP/UTP,CDP/CTP (M00052)
Deoxyribonucleotide biosynthesis, ADP/GDP/CDP/UDP => dATP/dGTP/dCTP/dUTP (M00053)
Pyrimidine deoxyribonucleotide biosynthesis, UDP => dTTP (M00938)
Guanine ribonucleotide degradation, GMP => Urate (M00959)
Adenine ribonucleotide degradation, AMP => Urate (M00958)
